Thiamin biosynthesis in Zymomonas mobilis subsp. mobilis ZM4 = ATCC 31821
Subsystem of Zymomonas_mobilis_subsp._mobilis_ZM4_SEED_model (yw595/SEED), a genome-scale metabolic model of Zymomonas mobilis subsp. mobilis ZM4 = ATCC 31821. It holds 5 reactions and 4 genes.

- H2O + AIR <-> 0.5 O2 + Phosphate + 2 H+ + Glycolaldehyde + Toxopyrimidine in the cytosol. 4-amino-5-hydroxymethyl-2-methylpyrimidine synthetase, encoded by peg.668.
- ATP + Toxopyrimidine <-> ADP + 4-Amino-5-phosphomethyl-2-methylpyrimidine in the cytosol. ATP:4-amino-5-hydroxymethyl-2-methylpyrimidine 5-phosphotransferase (EC 2.7.1.49), encoded by peg.1841.
- ATP + 4-Amino-5-phosphomethyl-2-methylpyrimidine <-> ADP + 4-Amino-2-methyl-5-diphosphomethylpyrimidine in the cytosol. ATP:4-amino-2-methyl-5-phosphomethylpyrimidine phosphotransferase (EC 2.7.4.7), encoded by peg.1841.
- H+ + 4-Methyl-5--2-phosphoethyl-thiazole + 4-Amino-2-methyl-5-diphosphomethylpyrimidine <-> PPi + Thiamine phosphate in the cytosol. 2-Methyl-4-amino-5-hydroxymethylpyrimidine-diphosphate:4-methyl-5- (EC 2.5.1.3), encoded by peg.828.
- ATP + Thiamine phosphate <-> ADP + TPP in the cytosol. ATP:thiamin-phosphate phosphotransferase (EC 2.7.4.16), encoded by peg.1460.